One subsystem of Pseudomonas_aeruginosa_X78812_SEED_model (liaochen1988/Source_code_for_Pseudomonas_Metabolomics_Paper), a genome-scale metabolic model of Pseudomonas aeruginosa: 61 reactions and 58 genes.
The model file names no subsystems; reactions are grouped by the subsystem or pathway that their identifiers have in BiGG, VMH, KEGG or MetaCyc, so a group may be only a fragment of its pathway.

- H2O + Guanosine 3',5'-bis(diphosphate) => PPi + GDP in the cytosol_0. guanosine 3 5 bisdiphosphate 3 diphosphohydrolase (EC 3.1.7.2), encoded by fig|287.6638.peg.5689.
- ATP + AMP + H+ <=> 2 ADP in the cytosol_0. ATP:AMP phosphotransferase (EC 2.7.4.3), encoded by fig|287.6638.peg.1332.
- H2O + AMP <=> ribose-5-phosphate + Adenine in the cytosol_0. AMP phosphoribohydrolase (EC 3.2.2.4), encoded by fig|287.6638.peg.1022.
- H2O + Adenosine <=> D-Ribose + Adenine in the cytosol_0. Adenosine ribohydrolase (EC 3.2.2.1, 3.2.2.7, 3.2.2.8), encoded by fig|287.6638.peg.160 or fig|287.6638.peg.459.
- H2O + Xanthosine <=> D-Ribose + XAN in the cytosol_0. Xanthosine ribohydrolase (EC 3.2.2.1, 3.2.2.8), encoded by fig|287.6638.peg.160.
- H2O + Inosine <=> D-Ribose + HYXN in the cytosol_0. Inosine ribohydrolase (EC 3.2.2.1, 3.2.2.2, 3.2.2.8), encoded by fig|287.6638.peg.160.
- H2O + Guanosine <=> D-Ribose + Guanine in the cytosol_0. Guanosine ribohydrolase (EC 3.2.2.1, 3.2.2.8), encoded by fig|287.6638.peg.160.
- PRPP + Guanine => PPi + H+ + GMP in the cytosol_0. GMP diphosphate 5 phospho alpha D ribosyltransferase (EC 2.4.2.22, 2.4.2.7, 2.4.2.8), encoded by fig|287.6638.peg.4927.
- H2O + GMP => Phosphate + Guanosine in the cytosol_0. Guanosine 5'-monophosphate phosphohydrolase (EC 3.1.3.5), encoded by fig|287.6638.peg.4027.
- H2O + cGMP <=> H+ + GMP in the cytosol_0. Guanosine 3',5'-cyclic phosphate 5'-nucleotidohydrolase (EC 3.1.4.17, 3.1.4.35), encoded by fig|287.6638.peg.5294.
- ATP + H+ + GMP <=> ADP + GDP in the cytosol_0. ATP GMP phosphotransferase (EC 2.7.4.8), encoded by fig|287.6638.peg.5687 or fig|287.6638.peg.5687.
- H2O + H+ + Guanine => NH3 + XAN in the cytosol_0. Guanine aminohydrolase (EC 3.5.4.3), encoded by (fig|287.6638.peg.159 or fig|287.6638.peg.151 or fig|287.6638.peg.3653 or fig|287.6638.peg.2572) or fig|287.6638.peg.167.
- H2O + NAD + HYXN <=> NADH + H+ + XAN in the cytosol_0. hypoxanthine NAD oxidoreductase (EC 1.17.1.4), encoded by fig|287.6638.peg.3207 or fig|287.6638.peg.3651 or fig|287.6638.peg.3650 or fig|287.6638.peg.3650.
- H2O + NAD + XAN => NADH + H+ + Urate in the cytosol_0. xanthine:NAD+ oxidoreductase (EC 1.1.1.204, 1.17.1.4), encoded by fig|287.6638.peg.3207 or (fig|287.6638.peg.3650 and fig|287.6638.peg.3651 and fig|287.6638.peg.3650).
- PRPP + XAN => PPi + H+ + XMP in the cytosol_0. XMP:pyrophosphate phosphoribosyltransferase (EC 2.4.2.22, 2.4.2.8), encoded by fig|287.6638.peg.4927 or fig|287.6638.peg.5648.
- H2O + XMP => Phosphate + Xanthosine in the cytosol_0. Xanthosine 5'-phosphate phosphohydrolase (EC 3.1.3.5), encoded by fig|287.6638.peg.4027.
- H2O + NAD + IMP <=> NADH + H+ + XMP in the cytosol_0. IMP:NAD+ oxidoreductase (EC 1.1.1.205), encoded by fig|287.6638.peg.1237.
- PRPP + HYXN => PPi + H+ + IMP in the cytosol_0. IMP diphosphate phospho D ribosyltransferase (EC 2.4.2.8), encoded by fig|287.6638.peg.4927.
- GTP + L-Aspartate + IMP => Phosphate + GDP + 2 H+ + Adenylosuccinate in the cytosol_0. IMP:L-aspartate ligase (GDP-forming) (EC 6.3.4.4), encoded by fig|287.6638.peg.5263.
- Adenylosuccinate <=> AMP + Fumarate in the cytosol_0. N6 1 2 dicarboxyethylAMP AMP lyase fumarate forming (EC 4.3.2.2), encoded by fig|287.6638.peg.2437 or fig|287.6638.peg.2437.
- SAICAR <=> H+ + Fumarate + AICAR in the cytosol_0. 1 5 Phosphoribosyl 5 amino 4 N succinocarboxamide imidazole AMP lyase (EC 4.3.2.2), encoded by fig|287.6638.peg.2437 or fig|287.6638.peg.2437.
- 10-Formyltetrahydrofolate + AICAR <=> Tetrahydrofolate + FAICAR in the cytosol_0. 10 Formyltetrahydrofolate 5 phosphoribosyl 5 amino 4 imidazolecarboxamide formyltransferase (EC 2.1.2.3), encoded by fig|287.6638.peg.5178 and fig|287.6638.peg.5178.
- 10-Formyltetrahydrofolate + GAR <=> H+ + Tetrahydrofolate + N-Formyl-GAR in the cytosol_0. 10 Formyltetrahydrofolate 5 phosphoribosylglycinamide formyltransferase (EC 2.1.2.2), encoded by fig|287.6638.peg.4252 or fig|287.6638.peg.4252.
- H2O + ATP + L-Glutamine + N-Formyl-GAR => ADP + Phosphate + L-Glutamate + H+ + 5'-Phosphoribosylformylglycinamidine in the cytosol_0. 5 Phosphoribosylformylglycinamide L glutamine amido ligase ADP forming (EC 6.3.5.3), encoded by fig|287.6638.peg.1251 and fig|287.6638.peg.1251 and unknown gene.
- ATP + 5'-Phosphoribosylformylglycinamidine <=> ADP + Phosphate + H+ + AIR in the cytosol_0. 2 Formamido N1 5 phosphoribosylacetamidine cyclo ligase ADP forming (EC 6.3.3.1), encoded by fig|287.6638.peg.4251 or fig|287.6638.peg.4251.
- H2O + IMP <=> FAICAR in the cytosol_0. IMP 1,2-hydrolase (decyclizing) (EC 2.1.2.3, 3.5.4.10), encoded by fig|287.6638.peg.5178 and fig|287.6638.peg.5178.
- H2O + IMP => Phosphate + Inosine in the cytosol_0. Inosine 5'-monophosphate phosphohydrolase (EC 3.1.3.5, 3.1.3.99), encoded by fig|287.6638.peg.4027.
- PRPP + Adenine => PPi + AMP + H+ in the cytosol_0. AMP diphosphate phospho D ribosyltransferase (EC 2.4.2.7, 2.4.2.8), encoded by fig|287.6638.peg.3624.
- H2O + dGMP => Phosphate + Deoxyguanosine in the cytosol_0. 2'-Deoxyguanosine 5'-monophosphate phosphohydrolase (EC 3.1.3.5), encoded by fig|287.6638.peg.4027.
- GTP + trdrd => H2O + dGTP + trdox in the cytosol_0. 2 Deoxyguanosine 5 triphosphate oxydized thioredoxin 2 oxidoreductase (EC 1.17.4.2), encoded by fig|287.6638.peg.3219.
- ATP + dGDP <=> ADP + dGTP in the cytosol_0. ATP dGDP phosphotransferase (EC 2.7.4.6), encoded by fig|287.6638.peg.1198.
- H2O + Allantoate <=> Urea + Ureidoglycolate in the cytosol_0. Allantoate amidinohydrolase (EC 3.5.3.4), encoded by fig|287.6638.peg.3743.
- H2O + 2 H+ + Urea => CO2 + 2 NH3 in the cytosol_0. Urea amidohydrolase (EC 3.5.1.5), encoded by (fig|287.6638.peg.5190 and fig|287.6638.peg.5193 and fig|287.6638.peg.5192) or (fig|287.6638.peg.5217 and fig|287.6638.peg.5216 and fig|287.6638.peg.5218 and fig|287.6638.peg.5189) or fig|287.6638.peg.314.
- H2O + Ureidoglycine <=> NH3 + Ureidoglycolate in the cytosol_0. Ureidoglycine aminohydrolase (EC 3.5.3.-, 3.5.3.26), encoded by fig|287.6638.peg.313.
- H2O + L-Glutamine + PRPP => PPi + L-Glutamate + H+ + 5-Phosphoribosylamine in the cytosol_0. 5 phosphoribosylamine diphosphate phospho alpha D ribosyltransferase glutamate amidating (EC 2.4.2.14), encoded by fig|287.6638.peg.1913 or fig|287.6638.peg.687.
- ATP + Glycine + 5-Phosphoribosylamine => ADP + Phosphate + H+ + GAR in the cytosol_0. 5-Phospho-D-ribosylamine:glycine ligase (ADP-forming) (EC 6.3.4.13), encoded by fig|287.6638.peg.5179.
- ATP + GDP <=> ADP + GTP in the cytosol_0. ATP GDP phosphotransferase (EC 2.7.4.6), encoded by fig|287.6638.peg.1198.
- H2O + AMP => Phosphate + Adenosine in the cytosol_0. Adenosine 5'-monophosphate phosphohydrolase (EC 3.1.3.5), encoded by fig|287.6638.peg.4027.
- ATP + Adenosine <=> ADP + AMP + H+ in the cytosol_0. ATP:adenosine 5'-phosphotransferase (EC 2.7.1.20, 2.7.1.74), encoded by fig|287.6638.peg.4801.
- H2O + H+ + Adenosine => NH3 + Inosine in the cytosol_0. Adenosine aminohydrolase (EC 3.5.4.4), encoded by fig|287.6638.peg.167.
- H2O + AppppA => 2 ADP in the cytosol_0. P1 P4 bis5 adenosyl tetraphosphate nucleotidebisphosphohydrolase (EC 3.6.1.41), encoded by fig|287.6638.peg.630.
- ATP + H+ + dGMP <=> ADP + dGDP in the cytosol_0. ATP:(d)GMP phosphotransferase (EC 2.7.4.12, 2.7.4.8), encoded by fig|287.6638.peg.5687 or fig|287.6638.peg.5687.
- ATP + L-Aspartate + 5'-Phosphoribosyl-4-carboxy-5-aminoimidazole => ADP + Phosphate + H+ + SAICAR in the cytosol_0. 1 5 Phosphoribosyl 5 amino 4 carboxyimidazole L aspartate ligase ADP forming (EC 6.3.2.6), encoded by fig|287.6638.peg.4192 or fig|287.6638.peg.4251.
- ATP + IDP <=> ADP + ITP in the cytosol_0. ATP IDP phosphotransferase (EC 2.7.4.6), encoded by fig|287.6638.peg.1198.
- H2O + ADPribose => AMP + 2 H+ + ribose-5-phosphate in the cytosol_0. ADPribose ribophosphohydrolase (EC 3.6.1.-, 3.6.1.13, 3.6.1.21), encoded by fig|287.6638.peg.2277 or fig|287.6638.peg.5296.
- ADP + trdrd => H2O + dADP + trdox in the cytosol_0. 2 Deoxyadenosine 5 diphosphate oxidized thioredoxin 2 oxidoreductase (EC 1.17.4.1), encoded by fig|287.6638.peg.4026 or fig|287.6638.peg.4025.
- ATP + H+ + dAMP <=> ADP + dADP in the cytosol_0. ATP dAMP phosphotransferase (EC 2.7.4.11, 2.7.4.3), encoded by fig|287.6638.peg.1332.
- ATP + dADP <=> ADP + dATP in the cytosol_0. ATP dADP phosphotransferase (EC 2.7.4.6), encoded by fig|287.6638.peg.1198.
- ATP + Sulfate <=> PPi + APS in the cytosol_0. ATP:sulfate adenylyltransferase (EC 2.7.7.4), encoded by fig|287.6638.peg.4709 or fig|287.6638.peg.4708.
- ATP + APS <=> ADP + 3-phosphoadenylylsulfate + H+ in the cytosol_0. ATP:adenylylsulfate 3'-phosphotransferase (EC 2.7.1.25), encoded by fig|287.6638.peg.4708 or fig|287.6638.peg.3872.
- ATP + GTP <=> AMP + 2 H+ + Guanosine 5'-triphosphate,3'-diphosphate in the cytosol_0. ATP GTP 3 diphosphotransferase (EC 2.7.6.5), encoded by fig|287.6638.peg.4263 or fig|287.6638.peg.5689.
- ATP => PPi + H+ + cAMP in the cytosol_0. ATP diphosphate lyase cyclizing 3 5 cyclic AMP forming (EC 4.6.1.1), encoded by (fig|287.6638.peg.1282 or fig|287.6638.peg.5622) or (fig|287.6638.peg.1282 or fig|287.6638.peg.5622).
- H2O + cAMP <=> AMP + H+ in the cytosol_0. Adenosine 3',5'-phosphate 5'-nucleotidohydrolase (EC 3.1.4.17, 3.1.4.53), encoded by fig|287.6638.peg.5294.
- H2O + dAMP => Phosphate + Deoxyadenosine in the cytosol_0. 2'-Deoxyadenosine 5'-monophosphate phosphohydrolase (EC 3.1.3.5), encoded by fig|287.6638.peg.4027.
- H2O + H+ + Deoxyadenosine => NH3 + Deoxyinosine in the cytosol_0. Deoxyadenosine aminohydrolase (EC 3.5.4.4), encoded by fig|287.6638.peg.167.
- GDP + trdrd => H2O + dGDP + trdox in the cytosol_0. 2 Deoxyguanosine 5 diphosphate oxidized thioredoxin 2 oxidoreductase (EC 1.17.4.1), encoded by fig|287.6638.peg.4026 or fig|287.6638.peg.4025.
- ATP + CO2 + NH3 <=> ADP + 2 H+ + Carbamoylphosphate in the cytosol_0. ATP:carbamate phosphotransferase (EC 2.7.2.2), encoded by fig|287.6638.peg.5517.
- H2O + 5-Hydroxyisourate => H+ + 5-Hydroxy-2-oxo-4-ureido-2,5-dihydro-1H-imidazole-5-carboxylate in the cytosol_0. 5-Hydroxyisourate amidohydrolase (EC 3.5.2.17), encoded by fig|287.6638.peg.1500 or fig|287.6638.peg.5898 or fig|287.6638.peg.427.
- 5-Hydroxy-2-oxo-4-ureido-2,5-dihydro-1H-imidazole-5-carboxylate => CO2 + (R)-Allantoin in the cytosol_0. rxn04457, encoded by unknown gene.
- ATP + trdrd => H2O + dATP + trdox in the cytosol_0. 2 Deoxyadenosine 5 triphosphate oxydized thioredoxin 2 oxidoreductase (EC 1.17.4.2), encoded by fig|287.6638.peg.3219.
- H2O + 2 H+ + 5-Ureido-4-imidazole carboxylate <=> CO2 + NH3 + 5-Amino-4-imidazole carboxylate in the cytosol_0. rxn03323 (EC 3.5.3.-), encoded by fig|287.6638.peg.313.

Subsystem: Purine metabolism